Glutamate Metabolism in Escherichia coli (genome 562.58144)
Subsystem of BiGGr 562_58144, a genome-scale metabolic model of Escherichia coli (genome 562.58144). It holds 6 reactions and 9 genes.
The model file names no subsystems; reactions are grouped by the subsystem or pathway that their identifiers have in BiGG, VMH, KEGG or MetaCyc, so a group may be only a fragment of its pathway.

reaction | equation | compartment | EC | gene rule | PMID
GLUNpp: glutaminase | L-glutamine + H2O → L-glutamate(1-) + ammonium | periplasm | 1.4.1.13, 1.4.7.1, 3.5.1.2 | MBHGLPMA_00783 | -
GLUN_1: glutaminase | L-glutamine + H2O → L-glutamate(1-) + ammonium | cytosol | - | MBHGLPMA_01127 or MBHGLPMA_02210 | -
GLUDC: Glutamate Decarboxylase | L-glutamate(1-) + hydron → gamma-aminobutyric acid + CO2 | cytosol | 4.1.1.15 | MBHGLPMA_00201 or MBHGLPMA_02178 | -
GLUDy_1: glutamate dehydrogenase (NADP) | L-glutamate(1-) + H2O + NADP(3-) ⇌ 2-oxoglutarate(2-) + hydron + NADPH(4-) + ammonium | cytosol | - | MBHGLPMA_02481 or (MBHGLPMA_00517 and MBHGLPMA_00518) | -
GLUSy: glutamate synthase (NADPH) | 2-oxoglutarate(2-) + L-glutamine + hydron + NADPH(4-) → 2 L-glutamate(1-) + NADP(3-) | cytosol | 1.4.1.13 | MBHGLPMA_00517 and MBHGLPMA_00518 | -
GLNS: glutamine synthetase | ATP(4-) + L-glutamate(1-) + ammonium → ADP(3-) + L-glutamine + hydron + phosphate | cytosol | 6.3.1.2 | MBHGLPMA_04382 | -